# Cardiolipin Biosynthesis CL(14:0/20:5(5Z,8Z,11Z,14Z,17Z)/18:0/16:0) (SMP0202287)

Organism: Homo sapiens
Category: Metabolic

## Reactions among these elements
1. Dihydroxyacetone phosphate + NADH => Glycerol 3-phosphate + NAD; catalysed by Glycerol-3-phosphate dehydrogenase [NAD(+)], cytoplasmic (GPD1)
2. CDP-DG(14:0/20:5(5Z,8Z,11Z,14Z,17Z)) + Glycerol 3-phosphate => PGP(14:0/20:5(5Z,8Z,11Z,14Z,17Z)) + Cytidine monophosphate; catalysed by CDP-diacylglycerol--glycerol-3-phosphate 3-phosphatidyltransferase, mitochondrial
3. Tetradecanoyl-CoA  + Glycerol 3-phosphate => Coenzyme A + LysoPA(14:0/0:0); catalysed by Glycerol-3-phosphate acyltransferase (GPAM), glycerol-3-phosphate acyltransferase
4. LysoPA(14:0/0:0) + Eicosapentaenoyl-CoA => Coenzyme A + PA(14:0/20:5(5Z,8Z,11Z,14Z,17Z)); catalysed by 1-Acyl-sn-glycerol-3-phosphate acyltransferase epsilon

## Proteins
Glycerol-3-phosphate dehydrogenase [NAD(+)], cytoplasmic (GPD1, P21695); 1-Acyl-sn-glycerol-3-phosphate acyltransferase epsilon (AGPAT5, Q9NUQ2); Phosphatidate cytidylyltransferase 2 (CDS2, O95674); CDP-diacylglycerol--glycerol-3-phosphate 3-phosphatidyltransferase, mitochondrial (PGS1, Q32NB8); Phosphatidylglycerophosphatase and protein-tyrosine phosphatase 1 (PTPMT1, Q8WUK0); Cardiolipin synthase (CRLS1, Q9UJA2); Glycerol-3-phosphate acyltransferase

## Genes in the diagram
GPAM

## Metabolites
CDP-DG(14:0/20:5(5Z,8Z,11Z,14Z,17Z)); CDP-DG(18:0/16:0); Coenzyme A; Cytidine monophosphate; Cytidine triphosphate; Dihydroxyacetone phosphate; Eicosapentaenoyl-CoA; Glycerol 3-phosphate; Hydrogen Ion; LysoPA(14:0/0:0); NAD; NADH; PA(14:0/20:5(5Z,8Z,11Z,14Z,17Z)); PG(16:0/16:0); PGP(14:0/20:5(5Z,8Z,11Z,14Z,17Z)); Phosphate; Pyrophosphate; Tetradecanoyl-CoA ; Water

## Summary
Cardiolipin (CL) is an important component of the inner mitochondrial membrane where it constitutes about 20% of the total lipid composition. It is essential for the optimal function of numerous enzymes that are involved in mitochondrial energy metabolism (Wikipedia). Cardiolipin biosynthesis occurs mainly in the mitochondria, but there also exists an alternative synthesis route for CDP-diacylglycerol that takes place in the endoplasmic reticulum. This second route may supplement this pathway. All membrane-localized enzymes are coloured dark green in the image. First, dihydroxyacetone phosphate (or glycerone phosphate) from glycolysis is used by the cytosolic enzyme glycerol-3-phosphate dehydrogenase [NAD(+)] to synthesize sn-glycerol 3-phosphate. Second, the mitochondrial outer membrane enzyme glycerol-3-phosphate acyltransferase esterifies an acyl-group to the sn-1 position of sn-glycerol 3-phosphate to form 1-acyl-sn-glycerol 3-phosphate (lysophosphatidic acid or LPA). Third, the enzyme 1-acyl-sn-glycerol-3-phosphate acyltransferase converts LPA into phosphatidic acid (PA or 1,2-diacyl-sn-glycerol 3-phosphate) by esterifying an acyl-group to the sn-2 position of the glycerol backbone. PA is then transferred to the inner mitochondrial membrane to continue cardiolipin synthesis. Fourth, magnesium-dependent phosphatidate cytidylyltransferase catalyzes the conversion of PA into CDP-diacylglycerol. Fifth, CDP-diacylglycerol--glycerol-3-phosphate 3-phosphatidyltransferase synthesizes phosphatidylglycerophosphate (PGP). Sixth, phosphatidylglycerophosphatase and protein-tyrosine phosphatase dephosphorylates PGP to form phosphatidylglycerol (PG). Last, cardiolipin synthase catalyzes the synthesis of cardiolipin by transferring a phosphatidyl group from a second CDP-diacylglycerol to PG. It requires a divalent metal cation cofactor.

## References
PMID 16678169, PMID 21173190, PMID 22409430, PMID 16460752, PMID 24549054, PMID 7772607, PMID 14702039, PMID 17974005